Lipopolysaccharide biosynthesis in Cutibacterium acnes HL025PA1
Subsystem of AGORA2 Cutibacterium acnes HL025PA1, a genome-scale metabolic model of Cutibacterium acnes HL025PA1, version 2.01. It holds 3 reactions and 4 genes.

1. Glucosyltransferase IV, reversible (GLCTR4r), EC 2.4.1.-
   phosphate + Sucrose ⇌ D-Fructose + D-Glucose 1-phosphate  (cytosol)
   Genes: HMPREF9587_RS02985

2. D-glycero-D-manno-heptose 1,7-bisphosphate phosphatase (GMHEPPA), EC 3.1.3.82, 3.1.3.83
   D-Glycero-D-manno-heptose 1,7-bisphosphate + H2O → D-Glycero-D-manno-heptose 1-phosphate + phosphate  (cytosol)
   Genes: WP_032496928.1

3. 3-deoxy-manno-octulosonate cytidylyltransferase (KDOCT2), EC 2.7.7.38
   CTP + 3-Deoxy-D-manno-2-octulosonate → CMP-3-deoxy-D-manno-octulosonate + Diphosphate  (cytosol)
   Genes: WP_002516978.1 or HMPREF9587_RS06060